# Nitrogen metabolism - Staphylococcus aureus M1 (MRSA)
KEGG pathway saum00910
Organism: Staphylococcus aureus M1 (MRSA) (Prokaryotes > Bacteria > Bacilli > Staphylococcus)
Genes are placed on KEGG's reference pathway by orthology. The organism may not use every step.
Class: Metabolism > Energy metabolism

[Assimilatory nitrate reduction, nitrate => ammonia (module M00531, partly present)]
(1) Nitrate <=> Nitrite. Nitrite + Acceptor + H2O <=> Nitrate + Reduced acceptor (R00798, EC 1.7.99.-). Catalysed by nitrate reductase / nitrite oxidoreductase, alpha subunit: BN843_24380; nitrate reductase / nitrite oxidoreductase, beta subunit: BN843_24370; nitrate reductase gamma subunit: BN843_24350.
(2) Nitrite => Ammonia. Ammonia + 3 NAD+ + 2 H2O <=> Nitrite + 3 NADH + 3 H+ (R00787, EC 1.7.1.4). Catalysed by nitrite reductase [NAD(P)H] small subunit: BN843_24400; nitrite reductase [NAD(P)H] large subunit: BN843_24410. Alternatively: Ammonia + 3 NADP+ + 2 H2O <=> Nitrite + 3 NADPH + 3 H+ (R00789, EC 1.7.1.4). Catalysed by nitrite reductase [NAD(P)H] small subunit: BN843_24400; nitrite reductase [NAD(P)H] large subunit: BN843_24410.

[Further reactions]
- Nitrate => Nitrite. Nitrate + Hydroquinone <=> Nitrite + Quinone + H2O (R09497, EC 1.7.5.1). Catalysed by nitrate reductase / nitrite oxidoreductase, alpha subunit: BN843_24380; nitrate reductase / nitrite oxidoreductase, beta subunit: BN843_24370; nitrate reductase gamma subunit: BN843_24350.
- Carbamoyl phosphate => Carbamate. ATP + Carbamate <=> ADP + Carbamoyl phosphate (R01395, EC 2.7.2.2). Catalysed by carbamate kinase: BN843_10740, BN843_26700, BN843_430.
- Ammonia => L-Glutamine. ATP + L-Glutamate + Ammonia <=> ADP + Orthophosphate + L-Glutamine (R00253, EC 6.3.1.2). Catalysed by glutamine synthetase: BN843_12170.
- L-Glutamate <=> Ammonia. L-Glutamate + NAD+ + H2O <=> 2-Oxoglutarate + Ammonia + NADH + H+ (R00243, EC 1.4.1.2). Catalysed by glutamate dehydrogenase: BN843_8630.
- L-Glutamate <=> Ammonia. L-Glutamate + NADP+ + H2O <=> 2-Oxoglutarate + Ammonia + NADPH + H+ (R00248, EC 1.4.1.13). Catalysed by glutamate synthase (NADPH) large chain: BN843_4540; glutamate synthase (NADPH) small chain: BN843_4550.
- L-Glutamine => L-Glutamate. 2 L-Glutamate + NADP+ <=> L-Glutamine + 2-Oxoglutarate + NADPH + H+ (R00114, EC 1.4.1.13). Catalysed by glutamate synthase (NADPH) large chain: BN843_4540; glutamate synthase (NADPH) small chain: BN843_4550.
- 2-Nitropropane => Nitrite. Ethylnitronate + Oxygen + Reduced FMN <=> Acetaldehyde + Nitrite + FMN + H2O (R00025, EC 1.13.12.16). Catalysed by nitronate monooxygenase: BN843_570, BN843_8260.
